Path2Models BMID000000140578: Reactions with no subsystem
Organism: Mycobacterium sp. (strain Spyr1)
22 reactions and 48 genes.

1. succinate:acceptor oxidoreductase (MNXR56677_i), EC 1.3.99.1
   AH2 + fumarate(2-) ⇌ succinate(2-) + an oxidized electron acceptor  (intracellular)
   Genes: Mspyr1_03610 or Mspyr1_03620 or Mspyr1_42540 or Mspyr1_42550 or Mspyr1_42560 or Mspyr1_42570
   KEGG R00412

2. R02508 (MNXR15065_i), EC 2.5.1.48
   H(+) + succinate(2-) + cystathionine ⇌ L-cysteine zwitterion + O-succinyl-L-homoserinate(1-)  (intracellular)
   Genes: Mspyr1_14700
   KEGG R02508

3. O3-acetyl-L-serine:thiosulfate 2-amino-2-carboxyethyltransferase (reducing, L-cysteine-forming) (MNXR15807_i), EC 2.5.1.47, 2.5.1.49, 4.2.99.8
   H(+) + thioredoxin + trioxidosulfanidosulfate(1-) + O-acetyl-L-serine zwitterion ⇌ thioredoxin disulfide + acetate + L-cysteine zwitterion + HSO(3)(-)  (intracellular)
   Genes: Mspyr1_17870 or Mspyr1_48150 or Mspyr1_52450 or Mspyr1_54570 or Mspyr1_42910
   KEGG R04859

4. citrate oxaloacetate-lyase (forming acetate from the pro-S carboxymethyl group of citrate) (MNXR1171_i), EC 4.1.3.6
   citrate ⇌ acetate + oxaloacetate  (intracellular)
   Genes: Mspyr1_16410 or Mspyr1_19850 or Mspyr1_33530 or Mspyr1_11120 or Mspyr1_11150
   KEGG R00362

5. 2-Acetolactate pyruvate-lyase (carboxylating) (MNXR56370_i), EC 2.2.1.6
   pyruvate + 2-Hydroxyethyl-ThPP ⇌ H(+) + 2-acetyllactate + Thiamine diphosphate  (intracellular)
   Genes: Mspyr1_09290 or Mspyr1_35830 or Mspyr1_35840
   KEGG R03050, R04672

6. methanol:hydrogen-peroxide oxidoreductase (MNXR4427_i), EC 1.11.1.21, 1.11.1.6, 1.11.1.7
   2 H2O + formaldehyde ⇌ methanol + hydrogen peroxide  (intracellular)
   Genes: Mspyr1_27830 or Mspyr1_48710 or Mspyr1_27880
   KEGG R00602

7. citrate hydroxymutase (MNXR30608_i), EC 4.2.1.3
   isocitrate(3-) ⇌ citrate  (intracellular)
   Genes: Mspyr1_30110
   KEGG R01324

8. L-Lysine:2-oxoglutarate 6-aminotransferase (MNXR33709_i), EC 2.6.1.36
   2-oxoglutarate + L-lysinium(1+) ⇌ allysine zwitterion + L-glutamate  (intracellular)
   Genes: Mspyr1_42060
   KEGG R00457

9. 2-oxoglutarate:[dihydrolipoyllysine-residue succinyltransferase]-lipoyllysine 2-oxidoreductase (decarboxylating, acceptor-succinylating) (MNXR48458_i), EC 1.2.4.2
   2 H(+) + 2-oxoglutarate + Enzyme N6-(lipoyl)lysine ⇌ CO(2) + [Dihydrolipoyllysine-residue succinyltransferase] S-succinyldihydrolipoyllysine  (intracellular)
   Genes: Mspyr1_06690 or Mspyr1_20510 or Mspyr1_20520 or Mspyr1_22670 or Mspyr1_42320
   KEGG R01700

10. pyruvate:NAD+ 2-oxidoreductase (CoA-acetylating) (MNXR4132_i), EC 1.2.1.-, 1.2.1.51, 1.2.4.1, 1.8.1.4, 2.3.1.12
   CoA + pyruvate + NAD(+) ⇌ NADH(2-) + CO(2) + acetyl-CoA(4-)  (intracellular)
   Genes: Mspyr1_06690 or Mspyr1_22210 or Mspyr1_42320
   KEGG R00209

11. Acetyl-CoA:carbon-dioxide ligase (ADP-forming) (MNXR48676_i), EC 6.4.1.2
   acetyl-CoA(4-) + Carboxybiotin-carboxyl-carrier protein ⇌ malonyl-CoA(5-) + Holo-[carboxylase]  (intracellular)
   Genes: Mspyr1_11380 or Mspyr1_19820 or Mspyr1_41930
   KEGG R04386

12. biotin-carboxyl-carrier-protein:carbon-dioxide ligase (ADP-forming) (MNXR48675_i), EC 6.3.4.14
   ATP + bicarbonate + Holo-[carboxylase] ⇌ Carboxybiotin-carboxyl-carrier protein + ADP + phosphate  (intracellular)
   Genes: Mspyr1_19820 or Mspyr1_41930 or Mspyr1_11380
   KEGG R04385

13. Tetrahydrosarcinapterin + Acetyl-CoA <=> 5-Methyl-H4SPT + CoA + CO (R10219_i), EC 2.3.1.-
   5,6,7,8-tetrahydrosarcinapterin + acetyl-CoA(4-) ⇌ 5-methyltetrahydrosarcinapterin(4-) + CoA + carbon monoxide(1+)  (intracellular)
   Genes: Mspyr1_09540 or Mspyr1_09550
   KEGG R10219

14. 2-Oxoglutarate dehydrogenase complex (MNXR595_i), EC 1.2.1.52, 1.2.4.2, 1.8.1.4, 2.3.1.61
   CoA + 2-oxoglutarate + NAD(+) ⇌ NADH(2-) + CO(2) + succinyl-CoA(5-)  (intracellular)
   Genes: Mspyr1_06690 or Mspyr1_20510 or Mspyr1_20520 or Mspyr1_22670 or Mspyr1_42320
   KEGG R08549

15. R09094 (MNXR55423_i)
   H(+) + formate ⇌ CO(2) + H2  (intracellular)
   Genes: Mspyr1_16820
   KEGG R09094

16. RXN-13158.c (MNXR5662_i), EC 1.1.1.85
   NAD(+) + (2R,3S)-3-isopropylmalate(2-) ⇌ NADH(2-) + CO(2) + 4-methyl-2-oxopentanoate  (intracellular)
   Genes: Mspyr1_35780
   KEGG R10052

17. 2-Propyn-1-al:NAD+ oxidoreductase (MNXR15207_i), EC 1.2.1.3
   H2O + prop-2-ynal + NAD(+) ⇌ 2 H(+) + NADH(2-) + propynoate  (intracellular)
   Genes: Mspyr1_00900 or Mspyr1_09860 or Mspyr1_11810 or Mspyr1_39130 or Mspyr1_42090 or Mspyr1_43690
   KEGG R02940

18. L-Histidinol:NAD+ oxidoreductase (MNXR2968_i), EC 1.1.1.23
   3 H(+) + 2 NADH(2-) + L-histidine zwitterion ⇌ L-histidinol(1+) + H2O + 2 NAD(+)  (intracellular)
   Genes: Mspyr1_29560
   KEGG R01158

19. 3-isopropylmalate dehydratase (MNXR6217_i), EC 4.2.1.33
   (2S)-2-isopropylmalate(2-) ⇌ (2R,3S)-3-isopropylmalate(2-)  (intracellular)
   Genes: Mspyr1_35700 or Mspyr1_35690
   KEGG R10170

20. BIOMASS_REACTION
   glycine + L-tyrosine zwitterion + L-aspartate(1-) + L-lysinium(1+) + L-threonine zwitterion + L-isoleucine zwitterion + L-leucine zwitterion + L-valine zwitterion + L-argininium(1+) + L-asparagine zwitterion + glutamate(1-) + L-glutamine zwitterion + L-proline + L-histidine zwitterion + L-alanine zwitterion + L-serine + L-cysteine zwitterion + L-methionine zwitterion + L-phenylalanine + L-tryptophan zwitterion + AMP + GMP(3-) + CMP + UMP(2-) + dAMP + dGMP(2-) + dCMP(2-) + dTMP + glycogen + ATP → ADP + phosphate + biomass  (biomass)

21. R07465 (MNXR17319_i)
   2-iminoacetate + C15815 + L-tyrosine zwitterion ⇌ 4-methyl-5-(2-phosphonatooxyethyl)thiazole(2-)  (intracellular)
   Genes: Mspyr1_05830
   KEGG R07465

22. R07464 (MNXR17318_i)
   4-methyl-5-(2-phosphonatooxyethyl)thiazole(2-) ⇌ C15815 + 1-deoxy-D-xylulose 5-phosphate(2-) + L-tyrosine zwitterion  (intracellular)
   Genes: Mspyr1_05830
   KEGG R07464

Genes: Mspyr1_03610, Mspyr1_03620, Mspyr1_42540, Mspyr1_42550, Mspyr1_42560, Mspyr1_42570, Mspyr1_16410, Mspyr1_19850, Mspyr1_33530, Mspyr1_11120, Mspyr1_11150, Mspyr1_19820, Mspyr1_41930, Mspyr1_11380, Mspyr1_17870, Mspyr1_48150, Mspyr1_52450, Mspyr1_54570, Mspyr1_42910, Mspyr1_00900, Mspyr1_09860, Mspyr1_11810, Mspyr1_39130, Mspyr1_42090, Mspyr1_43690, Mspyr1_09290, Mspyr1_35830, Mspyr1_35840, Mspyr1_27830, Mspyr1_48710, Mspyr1_27880, Mspyr1_05830, Mspyr1_14700, Mspyr1_30110, Mspyr1_42060, Mspyr1_06690, Mspyr1_22210, Mspyr1_42320, Mspyr1_20510, Mspyr1_20520, Mspyr1_22670, Mspyr1_09540, Mspyr1_09550, Mspyr1_16820, Mspyr1_35780, Mspyr1_35700, Mspyr1_35690, Mspyr1_29560